Butanoate metabolism in an organism or community that the file does not name
Subsystem of 1496.5986.PATRIC.KEGGprot.bhi (csbl/cdifficile_diet_interactions), a genome-scale metabolic model of an organism or community that the file does not name. It holds 7 reactions and 16 genes.
The model file names no subsystems; reactions are grouped by the subsystem or pathway that their identifiers have in BiGG, VMH, KEGG or MetaCyc, so a group may be only a fragment of its pathway.
Gene identifiers with a prefix, such as cni:Calni_0776, appear to be sequence matches in KEGG and can belong to other species.

- Phosphate + Butyryl-CoA ⇌ Butanoylphosphate + CoA in the cytosol. Butanoyl-Coa:Phosphate Butanoyltransferase (EC 2.3.1.19), encoded by cni:Calni_0776 or cdf:CD630_24250 or ddf:DEFDS_1240 or cdf:CD630_07150 or cdf:CD630_01120.
- Butyrate + ATP ⇌ Butanoylphosphate + ADP in the cytosol. Atp:Butanoate 1-Phosphotransferase (EC 2.7.2.7), encoded by cdf:CD630_24260 or cdf:CD630_23790 or cdf:CD630_01130.
- NADPH + H+ + Succinyl-CoA ⇌ 4-Oxobutanoate + NADP + CoA in the cytosol. Succinate-Semialdehyde:Nadp+ Oxidoreductase (Coa-Acylating) (EC 1.2.1.76), encoded by cdf:CD630_23420.
- NADH + H+ + 4-Oxobutanoate ⇌ 4-Hydroxybutanoate + NAD in the cytosol. 4-Hydroxybutanoate:NAD+ oxidoreductase (EC 1.1.1.61, 1.2.1.16), encoded by cdc:CD196_2181.
- Acetyl-CoA + 4-Hydroxybutanoate ⇌ 4-Hydroxybutyryl-CoA + Acetate in the cytosol. RXN-8889 (EC 2.8.3.-), encoded by med:MELS_0437 or ctyk:CTK_C07660 or cdf:CD630_23390.
- Butyryl-CoA + Acetate ⇌ Acetyl-CoA + Butyrate in the cytosol. Butanoyl-CoA:acetate CoA-transferase (EC 2.8.3.8), encoded by cdf:CD630_26780 or cdc:CD196_2518.
- 3-Butenoyl-CoA ⇌ Crotonyl-CoA in the cytosol. Vinylacetyl-CoA delta3-delta2-isomerase (EC 5.3.3.3), encoded by cdf:CD630_23410.

Genes: cdf:CD630_24260, cdf:CD630_23790, cdf:CD630_01130, cdf:CD630_26780, cdc:CD196_2518, cni:Calni_0776, cdf:CD630_24250, ddf:DEFDS_1240, cdf:CD630_07150, cdf:CD630_01120, cdf:CD630_23420, cdc:CD196_2181, med:MELS_0437, ctyk:CTK_C07660, cdf:CD630_23390, cdf:CD630_23410